Aromatic Compound degradation in an organism or community that the file does not name
Subsystem of CP038001 (sDiegoMart/coralme), a genome-scale metabolic model of an organism or community that the file does not name. It holds 3 reactions and 2 genes.
The model file names no subsystems; reactions are grouped by the subsystem or pathway that their identifiers have in BiGG, VMH, KEGG or MetaCyc, so a group may be only a fragment of its pathway.

- P-Cresol [periplasm] <-> P-Cresol [extracellular space]. P-cresol transport vis diffusion (extra-organism to periplasm), no gene assigned. Rhea 35071, 35072; MetaNetX MNXR96888.
- NAD+ + Benzyl alcohol -> H+ + NADH + Benzaldehyde in the cytosol. Benzyl alcohol dehydrogenase (EC 1.1.1.1, 1.1.1.21, 1.1.1.90), encoded by pWW0_128.
- H2O + NAD+ + Benzaldehyde -> 2 H+ + NADH + Benzoate in the cytosol. Benzaldehyde dehydrogenase (EC 1.2.1.28, 1.2.1.29), encoded by pWW0_131.